One subsystem of AGORA2 Butyricimonas sp Marseille P2440, a genome-scale metabolic model of Butyricimonas sp Marseille P2440, version 2.01: 11 reactions and 9 genes.

1. 3,4-Dihydroxy-2-butanone-4-phosphate synthase, EC 4.1.99.12
   D-ribulose 5-phosphate(2-) -> 3,4-dihydroxy-2-butanone 4-phosphate + Formate + H+  (cytosol)
   Genes: BN8899_RS11745

2. riboflavin synthase, EC 2.5.1.9
   4-(1-D-Ribitylamino)-5-aminouracil + 3,4-dihydroxy-2-butanone 4-phosphate -> 6,7-Dimethyl-8-(1-D-ribityl)lumazine + 2 H2O + phosphate  (cytosol)
   Genes: BN8899_RS11750

3. riboflavin synthase, EC 2.5.1.9
   2 6,7-Dimethyl-8-(1-D-ribityl)lumazine -> 4-(1-D-Ribitylamino)-5-aminouracil + Riboflavin  (cytosol)
   Genes: BN8899_RS11740

4. Riboflavin Kinase, EC 2.7.1.26
   ATP + Riboflavin -> ADP + FMN + H+  (cytosol)
   Genes: BN8899_RS09745

5. FMN Adenylyltransferase, EC 2.7.7.2
   ATP + FMN + H+ -> FAD + Diphosphate  (cytosol)
   Genes: BN8899_RS09745

6. Ferroxidase, EC 1.16.3.1
   4 Fe2+ + 4 H+ + O2 -> 4 Fe3+ + 2 H2O  (cytosol)
   Genes: BN8899_RS12575

7. GTP cyclohydrolase II, EC 3.5.4.25
   GTP + 3 H2O -> 2,5-Diamino-6-hydroxy-4-(5-phosphoribosylamino)-pyrimidine + Formate + 2 H+ + Diphosphate  (cytosol)
   Genes: BN8899_RS11745

8. diaminohydroxyphosphoribosylaminopyrimidine deaminase, EC 3.5.4.26
   2,5-Diamino-6-hydroxy-4-(5-phosphoribosylamino)-pyrimidine + H2O + H+ -> 5-Amino-6-(5-phosphoribosylamino)uracil + Ammonium  (cytosol)
   Genes: BN8899_RS11735

9. 5-amino-6-(5-phosphoribosylamino)uracil reductase, EC 1.1.1.193
   5-Amino-6-(5-phosphoribosylamino)uracil + H+ + NADPH -> 5-Amino-6-(5-phosphoribitylamino)uracil + NADP+  (cytosol)
   Genes: BN8899_RS11735

10. GTP diphosphokinase, EC 2.7.6.5
   ATP + GTP -> AMP + Guanosine 3-diphosphate 5-triphosphate + H+  (cytosol)
   Genes: BN8899_RS13785 or BN8899_RS02320

11. 5-Nucleotidase (dTMP), EC 3.1.3.35, 3.1.3.5, 3.1.3.89
   H2O + NMN -> phosphate + N-Ribosylnicotinamide  (cytosol)
   Genes: BN8899_RS03825

Genes: BN8899_RS11735, BN8899_RS11745, BN8899_RS12575, BN8899_RS09745, BN8899_RS13785, BN8899_RS02320, BN8899_RS03825, BN8899_RS11750, BN8899_RS11740

Subsystem: Vitamin B2 metabolism